Naphthalene degradation - Yersinia pseudotuberculosis YPIII (serotype O:3)
KEGG pathway ypy00626
Organism: Yersinia pseudotuberculosis YPIII (serotype O:3) (Prokaryotes > Bacteria > Enterobacteria > Yersinia)
Derived from the reference map by orthology, which does not show that the pathway is active here.
Class: Metabolism > Xenobiotics biodegradation and metabolism

[Reactions]
- 1-Hydroxymethylnaphthalene => 1-Naphthaldehyde. 1-Hydroxymethylnaphthalene + NAD+ <=> 1-Naphthaldehyde + NADH + H+ (R06917, EC 1.1.1.1). Catalysed by S-(hydroxymethyl)glutathione dehydrogenase / alcohol dehydrogenase: YPK_2571; acetaldehyde dehydrogenase / alcohol dehydrogenase: YPK_2072.
- (2-Naphthyl)methanol => 2-Naphthaldehyde. (2-Naphthyl)methanol + NAD+ <=> 2-Naphthaldehyde + NADH + H+ (R06927, EC 1.1.1.1). Catalysed by S-(hydroxymethyl)glutathione dehydrogenase / alcohol dehydrogenase: YPK_2571; acetaldehyde dehydrogenase / alcohol dehydrogenase: YPK_2072.
